Pathway: Carbapenem biosynthesis - Escherichia coli LY180
KEGG pathway ecol00332
Organism: Escherichia coli LY180 (Prokaryotes > Bacteria > Enterobacteria > Escherichia)
Derived from the reference map by orthology, which does not show that the pathway is active here.
Class: Metabolism > Biosynthesis of other secondary metabolites

Carbapenems are broad-spectrum beta-lactam antibiotics, which are often considered as the antibiotics of last resort. A naturally occurring carbapenem, thienamycin, was first discovered in Streptomyces cattleya. This diagram shows how a simple carbapenem, carbapenem-3-carboxylate, is synthesized from malonyl-CoA and pyrroline-5-carboxylate. For structurally complex carbapenems, such as thienamycin, olivanic acid, epi-thienamycin and carbapenems of the OA-6129 group, uncertainty remains about the mechanism and timing for the inversion of the C-5 carbapenam bridgehead, the desaturation of the C-2/C-3 bond and the attachment of the C-2 and C-6 side chains.

Reactions
L-Glutamate => L-Glutamyl 5-phosphate. ATP + L-Glutamate <=> ADP + L-Glutamyl 5-phosphate (R00239, EC 2.7.2.11). Catalysed by glutamate 5-kinase: LY180_01775.
L-Glutamyl 5-phosphate => L-Glutamate 5-semialdehyde. L-Glutamate 5-semialdehyde + Orthophosphate + NADP+ <=> L-Glutamyl 5-phosphate + NADPH + H+ (R03313, EC 1.2.1.41). Catalysed by glutamate-5-semialdehyde dehydrogenase: LY180_01780.
